Pathway: 2-Oxocarboxylic acid metabolism - Arenibacter algicola
KEGG pathway aalg01210
Organism: Arenibacter algicola (Prokaryotes > Bacteria > Bacteroidota > Arenibacter)
Genes are placed on KEGG's reference pathway by orthology. The organism may not use every step.
Class: Pathway map

2-Oxocarboxylic acids, also called 2-oxo acids and alpha-keto acids, are the most elementary set of metabolites that includes pyruvate (2-oxopropanoate), 2-oxobutanoate, oxaloacetate (2-oxosuccinate) and 2-oxoglutarate. This diagram illustrates the architecture of chain extension and modification reaction modules for 2-oxocarboxylic acids. The chain extension module RM001 is a tricarboxylic pathway where acetyl-CoA derived carbon is used to extend the chain length by one. The chain modification modules RM002 (including RM032) and RM033, together with a reductive amination step (RC00006 or RC00036), generate basic and branched-chain amino acids, respectively. The modification module RM030 is used in the biosynthesis of glucosinolates, a class of plant secondary metabolites, for conversion to oxime followed by addition of thio-glucose moiety. Furthermore, the chain extension from 2-oxoadipate to 2-oxosuberate is followed by coenzyme B biosynthesis in methonogenic archaea.

## Valine/isoleucine biosynthesis, pyruvate => valine / 2-oxobutanoate => isoleucine (module M00019, complete in this genome)
1) Pyruvate => (S)-2-Acetolactate. (S)-2-Acetolactate + CO2 <=> 2 Pyruvate (R00226, EC 2.2.1.6). Catalysed by acetolactate synthase I/II/III large subunit: ilvB (AREALGSMS7_04175); acetolactate synthase I/III small subunit: ilvH (AREALGSMS7_04176).
2) (S)-2-Acetolactate <=> 3-Hydroxy-3-methyl-2-oxobutanoic acid (R05071, EC 1.1.1.86). Catalysed by ketol-acid reductoisomerase: ilvC (AREALGSMS7_04177).
3) 3-Hydroxy-3-methyl-2-oxobutanoic acid => (R)-2,3-Dihydroxy-3-methylbutanoate. (R)-2,3-Dihydroxy-3-methylbutanoate + NADP+ <=> 3-Hydroxy-3-methyl-2-oxobutanoic acid + NADPH + H+ (R04440, EC 1.1.1.86). Catalysed by ketol-acid reductoisomerase: ilvC.
* Alternative to steps 2-3: (S)-2-Acetolactate => (R)-2,3-Dihydroxy-3-methylbutanoate. (R)-2,3-Dihydroxy-3-methylbutanoate + NADP+ <=> (S)-2-Acetolactate + NADPH + H+ (R04439, EC 1.1.1.86). Catalysed by ketol-acid reductoisomerase: ilvC.
4) (R)-2,3-Dihydroxy-3-methylbutanoate => 3-Methyl-2-oxobutanoic acid. (R)-2,3-Dihydroxy-3-methylbutanoate <=> 3-Methyl-2-oxobutanoic acid + H2O (R04441, EC 4.2.1.9). Catalysed by dihydroxy-acid dehydratase: AREALGSMS7_04174.
5) 3-Methyl-2-oxobutanoic acid <=> L-Valine. L-Valine + 2-Oxoglutarate <=> 3-Methyl-2-oxobutanoic acid + L-Glutamate (R01214, EC 2.6.1.42). Catalysed by branched-chain amino acid aminotransferase: ilvE (AREALGSMS7_00550), dat (AREALGSMS7_03834), ilvK (AREALGSMS7_04816).
6) New starting compound: 2-Oxobutanoate => (S)-2-Aceto-2-hydroxybutanoate. Pyruvate + 2-Oxobutanoate <=> (S)-2-Aceto-2-hydroxybutanoate + CO2 (R08648, EC 2.2.1.6). Catalysed by acetolactate synthase I/II/III large subunit: ilvB; acetolactate synthase I/III small subunit: ilvH.
7) (S)-2-Aceto-2-hydroxybutanoate <=> (R)-3-Hydroxy-3-methyl-2-oxopentanoate (R05069, EC 1.1.1.86). Catalysed by ketol-acid reductoisomerase: ilvC.
8) (R)-3-Hydroxy-3-methyl-2-oxopentanoate => (R)-2,3-Dihydroxy-3-methylpentanoate. (R)-2,3-Dihydroxy-3-methylpentanoate + NADP+ <=> (R)-3-Hydroxy-3-methyl-2-oxopentanoate + NADPH + H+ (R05068, EC 1.1.1.86). Catalysed by ketol-acid reductoisomerase: ilvC.
9) (R)-2,3-Dihydroxy-3-methylpentanoate => (S)-3-Methyl-2-oxopentanoic acid. (R)-2,3-Dihydroxy-3-methylpentanoate <=> (S)-3-Methyl-2-oxopentanoic acid + H2O (R05070, EC 4.2.1.9). Catalysed by dihydroxy-acid dehydratase: AREALGSMS7_04174.
10) (S)-3-Methyl-2-oxopentanoic acid <=> L-Isoleucine. L-Isoleucine + 2-Oxoglutarate <=> (S)-3-Methyl-2-oxopentanoic acid + L-Glutamate (R02199, EC 2.6.1.42). Catalysed by branched-chain amino acid aminotransferase: ilvE, dat, ilvK.

## Citrate cycle, first carbon oxidation, oxaloacetate => 2-oxoglutarate (module M00010, complete in this genome)
1) Oxaloacetate + Acetyl-CoA => Citrate. Citrate + CoA <=> Acetyl-CoA + H2O + Oxaloacetate (R00351, EC 2.3.3.1). Catalysed by citrate synthase: gltA2 (AREALGSMS7_00290).
2) Citrate => Isocitrate. Citrate <=> cis-Aconitate + H2O (R01325, EC 4.2.1.3). Catalysed by aconitate hydratase: citB (AREALGSMS7_03064), acn (AREALGSMS7_04938). Then: Isocitrate <=> cis-Aconitate + H2O (R01900, EC 4.2.1.3). Catalysed by aconitate hydratase: citB, acn. Alternatively: Citrate <=> Isocitrate (R01324, EC 4.2.1.3). Catalysed by aconitate hydratase: citB, acn.
3) Isocitrate => 2-Oxoglutarate. Isocitrate + NADP+ <=> Oxalosuccinate + NADPH + H+ (R01899, EC 1.1.1.42). Catalysed by isocitrate dehydrogenase: icd (AREALGSMS7_04686). Then: Oxalosuccinate <=> 2-Oxoglutarate + CO2 (R00268, EC 1.1.1.42). Catalysed by isocitrate dehydrogenase: icd. Alternatively: Isocitrate + NADP+ <=> 2-Oxoglutarate + CO2 + NADPH + H+ (R00267, EC 1.1.1.42). Catalysed by isocitrate dehydrogenase: icd.

## Isoleucine biosynthesis, pyruvate => 2-oxobutanoate (module M00535, complete in this genome)
1) Pyruvate => (R)-2-Methylmalate. Acetyl-CoA + Pyruvate + H2O <=> (R)-2-Methylmalate + CoA (R07399, EC 2.3.3.21). Catalysed by (R)-citramalate synthase: AREALGSMS7_04185.
2) (R)-2-Methylmalate => 2-Methylmaleate. (R)-2-Methylmalate <=> 2-Methylmaleate + H2O (R03896, EC 4.2.1.35). Catalysed by 3-isopropylmalate/(R)-2-methylmalate dehydratase large subunit: leuC (AREALGSMS7_04187); 3-isopropylmalate/(R)-2-methylmalate dehydratase small subunit: leuD (AREALGSMS7_04186).
3) 2-Methylmaleate => D-erythro-3-Methylmalate. 2-Methylmaleate + H2O <=> D-erythro-3-Methylmalate (R03898, EC 4.2.1.35). Catalysed by 3-isopropylmalate/(R)-2-methylmalate dehydratase large subunit: leuC; 3-isopropylmalate/(R)-2-methylmalate dehydratase small subunit: leuD.
4) D-erythro-3-Methylmalate => 2-Oxobutanoate. 2-Oxobutanoate + CO2 + NADH + H+ <=> D-erythro-3-Methylmalate + NAD+ (R00994, EC 1.1.1.85). Catalysed by 3-isopropylmalate dehydrogenase: AREALGSMS7_04184, AREALGSMS7_04605.

## Leucine biosynthesis, 2-oxoisovalerate => 2-oxoisocaproate (module M00432, complete in this genome)
1) 3-Methyl-2-oxobutanoic acid + Acetyl-CoA => alpha-Isopropylmalate. alpha-Isopropylmalate + CoA <=> Acetyl-CoA + 3-Methyl-2-oxobutanoic acid + H2O (R01213, EC 2.3.3.13). Catalysed by 2-isopropylmalate synthase: AREALGSMS7_04604.
2) alpha-Isopropylmalate => (2R,3S)-3-Isopropylmalate. alpha-Isopropylmalate <=> 2-Isopropylmaleate + H2O (R03968, EC 4.2.1.33). Catalysed by 3-isopropylmalate/(R)-2-methylmalate dehydratase large subunit: leuC; 3-isopropylmalate/(R)-2-methylmalate dehydratase small subunit: leuD. Then: (2R,3S)-3-Isopropylmalate <=> 2-Isopropylmaleate + H2O (R04001, EC 4.2.1.33). Catalysed by 3-isopropylmalate/(R)-2-methylmalate dehydratase large subunit: leuC; 3-isopropylmalate/(R)-2-methylmalate dehydratase small subunit: leuD.
3) (2R,3S)-3-Isopropylmalate => 4-Methyl-2-oxopentanoate. (2R,3S)-3-Isopropylmalate + NAD+ <=> (2S)-2-Isopropyl-3-oxosuccinate + NADH + H+ (R04426, EC 1.1.1.85). Catalysed by 3-isopropylmalate dehydrogenase: AREALGSMS7_04184, AREALGSMS7_04605. Then: 4-Methyl-2-oxopentanoate + CO2 <=> (2S)-2-Isopropyl-3-oxosuccinate (R01652). Non-enzymatic.

## Ornithine biosynthesis, glutamate => ornithine (module M00028, partly present)
1) L-Glutamate => N-Acetyl-L-glutamate. Reaction R00259. No gene is listed for this step.
2) N-Acetyl-L-glutamate => N-Acetyl-L-glutamate 5-phosphate. ATP + N-Acetyl-L-glutamate <=> ADP + N-Acetyl-L-glutamate 5-phosphate (R02649, EC 2.7.2.8). Catalysed by acetylglutamate kinase: argB (AREALGSMS7_00802).
3) N-Acetyl-L-glutamate 5-phosphate => N-Acetyl-L-glutamate 5-semialdehyde. N-Acetyl-L-glutamate 5-semialdehyde + Orthophosphate + NADP+ <=> N-Acetyl-L-glutamate 5-phosphate + NADPH + H+ (R03443, EC 1.2.1.38). Catalysed by N-acetyl-gamma-glutamyl-phosphate reductase: argC (AREALGSMS7_00808).
4) N-Acetyl-L-glutamate 5-semialdehyde => N-Acetylornithine. N-Acetylornithine + 2-Oxoglutarate <=> N-Acetyl-L-glutamate 5-semialdehyde + L-Glutamate (R02283, EC 2.6.1.11). Catalysed by acetylornithine/N-succinyldiaminopimelate aminotransferase: AREALGSMS7_00806, AREALGSMS7_04859.
5) N-Acetylornithine => L-Ornithine. N-Acetylornithine + H2O <=> Acetate + L-Ornithine (R00669, EC 3.5.1.16). Catalysed by acetylornithine deacetylase: AREALGSMS7_00801.

## Further reactions
* L-Aspartate => 4-Phospho-L-aspartate. ATP + L-Aspartate <=> ADP + 4-Phospho-L-aspartate (R00480, EC 2.7.2.4). Catalysed by aspartate kinase: lysC (AREALGSMS7_01891).
* 4-Phospho-L-aspartate => L-Aspartate 4-semialdehyde. L-Aspartate 4-semialdehyde + Orthophosphate + NADP+ <=> 4-Phospho-L-aspartate + NADPH + H+ (R02291, EC 1.2.1.11). Catalysed by aspartate-semialdehyde dehydrogenase: asd (AREALGSMS7_01214).
* Links 2-Oxoglutarate + L-Phenylalanine and L-Glutamate + Phenylpyruvate. L-Phenylalanine + 2-Oxoglutarate <=> Phenylpyruvate + L-Glutamate (R00694, EC 2.6.1.1). Catalysed by aspartate aminotransferase: AREALGSMS7_00088, AREALGSMS7_02542.
* Links 2-Oxoglutarate + L-Tyrosine and L-Glutamate + 3-(4-Hydroxyphenyl)pyruvate. L-Tyrosine + 2-Oxoglutarate <=> 3-(4-Hydroxyphenyl)pyruvate + L-Glutamate (R00734, EC 2.6.1.1). Catalysed by aspartate aminotransferase: AREALGSMS7_00088, AREALGSMS7_02542.
* 2-Oxoglutarate => Succinyl-CoA. 2-Oxoglutarate + CoA + NAD+ <=> Succinyl-CoA + CO2 + NADH + H+ (R08549, EC 1.2.1.105). Catalysed by 2-oxoglutarate dehydrogenase E1 component: sucA (AREALGSMS7_02208); dihydrolipoyl dehydrogenase: lpdC (AREALGSMS7_02817), lpd (AREALGSMS7_04146); 2-oxoglutarate dehydrogenase E2 component (dihydrolipoamide succinyltransferase): sucB (AREALGSMS7_02209), odhB (AREALGSMS7_04958).
* 2-Oxoadipate => Glutaryl-CoA. 2-Oxoadipate + CoA + NAD+ <=> Glutaryl-CoA + CO2 + NADH + H+ (R01933, EC 1.2.1.-). Catalysed by dihydrolipoyl dehydrogenase: lpdC, lpd; 2-oxoglutarate dehydrogenase E2 component (dihydrolipoamide succinyltransferase): sucB, odhB.
* Pyruvate => Acetyl-CoA. Pyruvate + CoA + NAD+ <=> Acetyl-CoA + CO2 + NADH + H+ (R00209, EC 1.2.1.104). Catalysed by pyruvate dehydrogenase E1 component subunit alpha: acoA (AREALGSMS7_00420); pyruvate dehydrogenase E1 component subunit beta: AREALGSMS7_00376; dihydrolipoyl dehydrogenase: lpdC, lpd; pyruvate dehydrogenase E2 component (dihydrolipoyllysine-residue acetyltransferase): pdhC (AREALGSMS7_00419).
* 3-Methyl-2-oxobutanoic acid => 2-Methylpropanoyl-CoA. 3-Methyl-2-oxobutanoic acid + CoA + NAD+ <=> 2-Methylpropanoyl-CoA + CO2 + NADH + H+ (R01210, EC 1.2.1.25). Catalysed by dihydrolipoyl dehydrogenase: lpdC, lpd; 2-oxoisovalerate dehydrogenase E1 component: AREALGSMS7_04459.
* 2-Oxobutanoate <=> (S)-2-Aminobutanoate. (S)-2-Aminobutanoate + 2-Oxoglutarate <=> 2-Oxobutanoate + L-Glutamate (R10991, EC 2.6.1.42). Catalysed by branched-chain amino acid aminotransferase: ilvE, dat, ilvK.
* (S)-3-Methyl-2-oxopentanoic acid => (S)-2-Methylbutanoyl-CoA. (S)-3-Methyl-2-oxopentanoic acid + CoA + NAD+ <=> (S)-2-Methylbutanoyl-CoA + CO2 + NADH + H+ (R03171, EC 1.2.1.25). Catalysed by dihydrolipoyl dehydrogenase: lpdC, lpd; 2-oxoisovalerate dehydrogenase E1 component: AREALGSMS7_04459.
* Oxaloacetate <=> L-Aspartate. L-Aspartate + 2-Oxoglutarate <=> Oxaloacetate + L-Glutamate (R00355, EC 2.6.1.1). Catalysed by aspartate aminotransferase: AREALGSMS7_00088, AREALGSMS7_02542.
* alpha-Isopropylmalate => (2R,3S)-3-Isopropylmalate. (2R,3S)-3-Isopropylmalate <=> alpha-Isopropylmalate (R10170, EC 4.2.1.33). Catalysed by 3-isopropylmalate/(R)-2-methylmalate dehydratase large subunit: leuC; 3-isopropylmalate/(R)-2-methylmalate dehydratase small subunit: leuD.
* (2R,3S)-3-Isopropylmalate => 4-Methyl-2-oxopentanoate. (2R,3S)-3-Isopropylmalate + NAD+ <=> 4-Methyl-2-oxopentanoate + CO2 + NADH + H+ (R10052, EC 1.1.1.85). Catalysed by 3-isopropylmalate dehydrogenase: AREALGSMS7_04184, AREALGSMS7_04605.
* 4-Methyl-2-oxopentanoate <=> L-Leucine. L-Leucine + 2-Oxoglutarate <=> 4-Methyl-2-oxopentanoate + L-Glutamate (R01090, EC 2.6.1.42). Catalysed by branched-chain amino acid aminotransferase: ilvE, dat, ilvK.
* 4-Methyl-2-oxopentanoate => 3-Methylbutanoyl-CoA. 4-Methyl-2-oxopentanoate + CoA + NAD+ <=> 3-Methylbutanoyl-CoA + CO2 + NADH + H+ (R01651, EC 1.2.1.25). Catalysed by dihydrolipoyl dehydrogenase: lpdC, lpd; 2-oxoisovalerate dehydrogenase E1 component: AREALGSMS7_04459.
* 2-(2'-Methylthio)ethylmalic acid <=> 3-(2'-Methylthio)ethylmalic acid (R08620, EC 4.2.1.170). Catalysed by 3-isopropylmalate/(R)-2-methylmalate dehydratase large subunit: leuC.
* Links 2-Oxo-5-methylthiopentanoic acid and Homomethionine. 2-Oxo-5-methylthiopentanoic acid + L-Amino acid <=> Homomethionine + 2-Oxo acid (R08622, EC 2.6.1.-). Catalysed by branched-chain amino acid aminotransferase: ilvE, dat, ilvK.
* 2-(3'-Methylthio)propylmalic acid <=> 3-(3'-Methylthio)propylmalic acid (R08624, EC 4.2.1.170). Catalysed by 3-isopropylmalate/(R)-2-methylmalate dehydratase large subunit: leuC.
* Links 2-Oxo-6-methylthiohexanoic acid and Dihomomethionine. 2-Oxo-6-methylthiohexanoic acid + L-Amino acid <=> Dihomomethionine + 2-Oxo acid (R08626, EC 2.6.1.-). Catalysed by branched-chain amino acid aminotransferase: ilvE, dat, ilvK.
* 2-(4'-Methylthio)butylmalic acid <=> 3-(4'-Methylthio)butylmalic acid (R08628, EC 4.2.1.170). Catalysed by 3-isopropylmalate/(R)-2-methylmalate dehydratase large subunit: leuC.
* 2-(5'-Methylthio)pentylmalic acid <=> 3-(5'-Methylthio)pentylmalic acid (R08634, EC 4.2.1.170). Catalysed by 3-isopropylmalate/(R)-2-methylmalate dehydratase large subunit: leuC.
* 2-(6'-Methylthio)hexylmalic acid <=> 3-(6'-Methylthio)hexylmalic acid (R08641, EC 4.2.1.170). Catalysed by 3-isopropylmalate/(R)-2-methylmalate dehydratase large subunit: leuC.
* 2-(7'-Methylthio)heptylmalic acid <=> 3-(7'-Methylthio)heptylmalic acid (R08645, EC 4.2.1.170). Catalysed by 3-isopropylmalate/(R)-2-methylmalate dehydratase large subunit: leuC.

## Modules complete in this genome
* Valine/isoleucine biosynthesis, pyruvate => valine / 2-oxobutanoate => isoleucine (M00019)
* Citrate cycle, first carbon oxidation, oxaloacetate => 2-oxoglutarate (M00010)
* Citrate cycle, second carbon oxidation, 2-oxoglutarate => oxaloacetate (M00011)
* Isoleucine biosynthesis, pyruvate => 2-oxobutanoate (M00535)
* Leucine biosynthesis, 2-oxoisovalerate => 2-oxoisocaproate (M00432)
* Pyruvate oxidation, pyruvate => acetyl-CoA (M00307)

## Related pathways
* Citrate cycle (TCA cycle); Arginine biosynthesis; Alanine, aspartate and glutamate metabolism; Glycine, serine and threonine metabolism; Cysteine and methionine metabolism; Valine, leucine and isoleucine biosynthesis; Lysine biosynthesis; Lysine degradation; Pyruvate metabolism; Propanoate metabolism; Methane metabolism
